One subsystem of TFA model of The Consensus Genome-Scale Metabolic Model of Yeast (SchubertP/DeleteriousGenes), a genome-scale metabolic model of Saccharomyces cerevisiae S288C: 79 reactions.

1. AMP transport
   AMP [nucleus] -> AMP [cytoplasm] + flux forward coupling for R_AMPtn [cytoplasm]

2. ATP diffusion
   ATP [cytoplasm] -> ATP [nucleus] + flux forward coupling for R_ATPtn [cytoplasm]

3. CO2 transport
   CO2 [nucleus] -> CO2 [cytoplasm] + flux forward coupling for R_CO2tn [cytoplasm]

4. coenzyme A transport
   CoA [cytoplasm] -> CoA [nucleus] + flux forward coupling for R_COAtn [cytoplasm]

5. GDP transport
   GDP [cytoplasm] -> GDP [nucleus] + flux forward coupling for R_GDPtn [cytoplasm]

6. hydrogen peroxide transport
   hydrogen peroxide [cytoplasm] -> hydrogen peroxide [nucleus] + flux forward coupling for R_H2O2tn [cytoplasm]

7. water diffusion
   H2O [cytoplasm] <-> H2O [nucleus]

8. H+ diffusion
   H+ [cytoplasm] -> H+ [nucleus] + flux forward coupling for R_HMR_1095 [cytoplasm]

9. UDP transport
   UDP [cytoplasm] -> UDP [nucleus] + flux forward coupling for R_UDPtn [cytoplasm]

10. 1D-myo-inositol 1,3,4,5,6-pentakisphosphate diffusion
   myo-inositol 1,3,4,5,6-pentakisphosphate [cytoplasm] <-> myo-inositol 1,3,4,5,6-pentakisphosphate [nucleus]

11. polyphosphate transport, c-n
   H+ [cytoplasm] + polyphosphate [cytoplasm] <-> H+ [nucleus] + polyphosphate [nucleus]

12. ADP transport
   ADP [cytoplasm] -> ADP [nucleus] + flux forward coupling for R_tx_adp_c2n [cytoplasm]

13. diglyceride (1-16:0, 2-16:1) transport, nucleus-cytoplasm
   diglyceride (1-16:0, 2-16:1) [nucleus] <-> diglyceride (1-16:0, 2-16:1) [cytoplasm]

14. diglyceride (1-16:0, 2-18:1) transport, nucleus-cytoplasm
   diglyceride (1-16:0, 2-18:1) [nucleus] <-> diglyceride (1-16:0, 2-18:1) [cytoplasm]

15. diglyceride (1-16:1, 2-16:1) transport, nucleus-cytoplasm
   diglyceride (1-16:1, 2-16:1) [nucleus] <-> diglyceride (1-16:1, 2-16:1) [cytoplasm]

16. diglyceride (1-16:1, 2-18:1) transport, nucleus-cytoplasm
   diglyceride (1-16:1, 2-18:1) [nucleus] <-> diglyceride (1-16:1, 2-18:1) [cytoplasm]

17. diglyceride (1-18:0, 2-16:1) transport, nucleus-cytoplasm
   diglyceride (1-18:0, 2-16:1) [nucleus] <-> diglyceride (1-18:0, 2-16:1) [cytoplasm]

18. diglyceride (1-18:0, 2-18:1) transport, nucleus-cytoplasm
   diglyceride (1-18:0, 2-18:1) [nucleus] <-> diglyceride (1-18:0, 2-18:1) [cytoplasm]

19. diglyceride (1-18:1, 2-16:1) transport, nucleus-cytoplasm
   diglyceride (1-18:1, 2-16:1) [nucleus] <-> diglyceride (1-18:1, 2-16:1) [cytoplasm]

20. diglyceride (1-18:1, 2-18:1) transport, nucleus-cytoplasm
   diglyceride (1-18:1, 2-18:1) [nucleus] <-> diglyceride (1-18:1, 2-18:1) [cytoplasm]

21. 1-phosphatidyl-1D-myo-inositol 4,5-bisphosphate (1-16:0, 2-16:1) transport, nucleus-cytoplasm
   1-phosphatidyl-1D-myo-inositol 4,5-bisphosphate (1-16:0, 2-16:1) [cytoplasm] -> 1-phosphatidyl-1D-myo-inositol 4,5-bisphosphate (1-16:0, 2-16:1) [nucleus]

22. 1-phosphatidyl-1D-myo-inositol 4,5-bisphosphate (1-16:0, 2-18:1) transport, nucleus-cytoplasm
   1-phosphatidyl-1D-myo-inositol 4,5-bisphosphate (1-16:0, 2-18:1) [cytoplasm] -> 1-phosphatidyl-1D-myo-inositol 4,5-bisphosphate (1-16:0, 2-18:1) [nucleus]

23. 1-phosphatidyl-1D-myo-inositol 4,5-bisphosphate (1-16:1, 2-16:1) transport, nucleus-cytoplasm
   1-phosphatidyl-1D-myo-inositol 4,5-bisphosphate (1-16:1, 2-16:1) [cytoplasm] -> 1-phosphatidyl-1D-myo-inositol 4,5-bisphosphate (1-16:1, 2-16:1) [nucleus]

24. 1-phosphatidyl-1D-myo-inositol 4,5-bisphosphate (1-16:1, 2-18:1) transport, nucleus-cytoplasm
   1-phosphatidyl-1D-myo-inositol 4,5-bisphosphate (1-16:1, 2-18:1) [cytoplasm] -> 1-phosphatidyl-1D-myo-inositol 4,5-bisphosphate (1-16:1, 2-18:1) [nucleus]

25. 1-phosphatidyl-1D-myo-inositol 4,5-bisphosphate (1-18:0, 2-16:1) transport, nucleus-cytoplasm
   1-phosphatidyl-1D-myo-inositol 4,5-bisphosphate (1-18:0, 2-16:1) [cytoplasm] -> 1-phosphatidyl-1D-myo-inositol 4,5-bisphosphate (1-18:0, 2-16:1) [nucleus]

26. 1-phosphatidyl-1D-myo-inositol 4,5-bisphosphate (1-18:0, 2-18:1) transport, nucleus-cytoplasm
   1-phosphatidyl-1D-myo-inositol 4,5-bisphosphate (1-18:0, 2-18:1) [cytoplasm] -> 1-phosphatidyl-1D-myo-inositol 4,5-bisphosphate (1-18:0, 2-18:1) [nucleus]

27. 1-phosphatidyl-1D-myo-inositol 4,5-bisphosphate (1-18:1, 2-16:1) transport, nucleus-cytoplasm
   1-phosphatidyl-1D-myo-inositol 4,5-bisphosphate (1-18:1, 2-16:1) [cytoplasm] -> 1-phosphatidyl-1D-myo-inositol 4,5-bisphosphate (1-18:1, 2-16:1) [nucleus]

28. 1-phosphatidyl-1D-myo-inositol 4,5-bisphosphate (1-18:1, 2-18:1) transport, nucleus-cytoplasm
   1-phosphatidyl-1D-myo-inositol 4,5-bisphosphate (1-18:1, 2-18:1) [cytoplasm] -> 1-phosphatidyl-1D-myo-inositol 4,5-bisphosphate (1-18:1, 2-18:1) [nucleus]

29. TRX1 disulphide transport
   TRX1 disulphide [cytoplasm] <-> TRX1 disulphide [nucleus]

30. reduced thioredoxin transport
   TRX1 [cytoplasm] <-> TRX1 [nucleus]

31. AMP transport (rev)
   AMP [cytoplasm] -> AMP [nucleus] + flux reverse coupling for R_AMPtn [cytoplasm]

32. ATP diffusion (rev)
   ATP [nucleus] -> ATP [cytoplasm] + flux reverse coupling for R_ATPtn [cytoplasm]

33. CO2 transport (rev)
   CO2 [cytoplasm] -> CO2 [nucleus] + flux reverse coupling for R_CO2tn [cytoplasm]

34. coenzyme A transport (rev)
   CoA [nucleus] -> CoA [cytoplasm] + flux reverse coupling for R_COAtn [cytoplasm]

35. GDP transport (rev)
   GDP [nucleus] -> GDP [cytoplasm] + flux reverse coupling for R_GDPtn [cytoplasm]

36. hydrogen peroxide transport (rev)
   hydrogen peroxide [nucleus] -> hydrogen peroxide [cytoplasm] + flux reverse coupling for R_H2O2tn [cytoplasm]

37. H+ diffusion (rev)
   H+ [nucleus] -> H+ [cytoplasm] + flux reverse coupling for R_HMR_1095 [cytoplasm]

38. UDP transport (rev)
   UDP [nucleus] -> UDP [cytoplasm] + flux reverse coupling for R_UDPtn [cytoplasm]

39. ADP transport (rev)
   ADP [nucleus] -> ADP [cytoplasm] + flux reverse coupling for R_tx_adp_c2n [cytoplasm]

40. acetyl-CoA transport
   acetyl-CoA [cytoplasm] -> acetyl-CoA [nucleus] + flux forward coupling for R_ACCOAtn [cytoplasm]

41. acetyl-CoA transport (rev)
   acetyl-CoA [nucleus] -> acetyl-CoA [cytoplasm] + flux reverse coupling for R_ACCOAtn [cytoplasm]

42. (R)-acetoin transport
   (R)-acetoin [cytoplasm] + H+ [cytoplasm] -> H+ [nucleus] + (R)-acetoin [nucleus] + flux forward coupling for R_ACTNt2r [cytoplasm]

43. (R)-acetoin transport (rev)
   H+ [nucleus] + (R)-acetoin [nucleus] -> (R)-acetoin [cytoplasm] + H+ [cytoplasm] + flux reverse coupling for R_ACTNt2r [cytoplasm]

44. ADP-ribose transport
   ADP-ribose [cytoplasm] -> ADP-ribose [nucleus] + flux forward coupling for R_ADPRIBt [cytoplasm]

45. ADP-ribose transport (rev)
   ADP-ribose [nucleus] -> ADP-ribose [cytoplasm] + flux reverse coupling for R_ADPRIBt [cytoplasm]

46. S-adenosyl-L-methionine transport
   S-adenosyl-L-methionine [cytoplasm] -> S-adenosyl-L-methionine [nucleus] + flux forward coupling for R_AMETtn [cytoplasm]

47. S-adenosyl-L-methionine transport (rev)
   S-adenosyl-L-methionine [nucleus] -> S-adenosyl-L-methionine [cytoplasm] + flux reverse coupling for R_AMETtn [cytoplasm]

48. CDP transport
   CDP [cytoplasm] -> CDP [nucleus] + flux forward coupling for R_CDPtn [cytoplasm]

49. CDP transport (rev)
   CDP [nucleus] -> CDP [cytoplasm] + flux reverse coupling for R_CDPtn [cytoplasm]

50. dADP transport
   dADP [cytoplasm] -> dADP [nucleus] + flux forward coupling for R_DADPtn [cytoplasm]

51. dADP transport (rev)
   dADP [nucleus] -> dADP [cytoplasm] + flux reverse coupling for R_DADPtn [cytoplasm]

52. dCDP transport
   dCDP [cytoplasm] -> dCDP [nucleus] + flux forward coupling for R_DCDPtn [cytoplasm]

53. dCDP transport (rev)
   dCDP [nucleus] -> dCDP [cytoplasm] + flux reverse coupling for R_DCDPtn [cytoplasm]

54. dGDP transport
   dGDP [cytoplasm] -> dGDP [nucleus] + flux forward coupling for R_DGDPtn [cytoplasm]

55. dGDP transport (rev)
   dGDP [nucleus] -> dGDP [cytoplasm] + flux reverse coupling for R_DGDPtn [cytoplasm]

56. deamino-NAD+ diffusion
   deamido-NAD(+) [cytoplasm] -> deamido-NAD(+) [nucleus] + flux forward coupling for R_DNADtn [cytoplasm]

57. deamino-NAD+ diffusion (rev)
   deamido-NAD(+) [nucleus] -> deamido-NAD(+) [cytoplasm] + flux reverse coupling for R_DNADtn [cytoplasm]

58. dUDP diffusion
   dUDP [cytoplasm] -> dUDP [nucleus] + flux forward coupling for R_DUDPtn [cytoplasm]

59. dUDP diffusion (rev)
   dUDP [nucleus] -> dUDP [cytoplasm] + flux reverse coupling for R_DUDPtn [cytoplasm]

60. dUMP transport
   dUMP [cytoplasm] -> dUMP [nucleus] + flux forward coupling for R_DUMPtn [cytoplasm]

61. dUMP transport (rev)
   dUMP [nucleus] -> dUMP [cytoplasm] + flux reverse coupling for R_DUMPtn [cytoplasm]

62. bicarbonate transport
   bicarbonate [cytoplasm] -> bicarbonate [nucleus] + flux forward coupling for R_HCO3tn [cytoplasm]

63. bicarbonate transport (rev)
   bicarbonate [nucleus] -> bicarbonate [cytoplasm] + flux reverse coupling for R_HCO3tn [cytoplasm]

64. inositol hexakisphosphate transport
   myo-inositol hexakisphosphate [cytoplasm] -> myo-inositol hexakisphosphate [nucleus] + flux forward coupling for R_MINOHPtn [cytoplasm]

65. inositol hexakisphosphate transport (rev)
   myo-inositol hexakisphosphate [nucleus] -> myo-inositol hexakisphosphate [cytoplasm] + flux reverse coupling for R_MINOHPtn [cytoplasm]

66. NMN transport
   NMN [cytoplasm] -> NMN [nucleus] + flux forward coupling for R_NMNtn [cytoplasm]

67. NMN transport (rev)
   NMN [nucleus] -> NMN [cytoplasm] + flux reverse coupling for R_NMNtn [cytoplasm]

68. UMP transport
   UMP [cytoplasm] -> UMP [nucleus] + flux forward coupling for R_UMPtn [cytoplasm]

69. UMP transport (rev)
   UMP [nucleus] -> UMP [cytoplasm] + flux reverse coupling for R_UMPtn [cytoplasm]

70. nicotinamide diffusion
   nicotinamide [cytoplasm] -> nicotinamide [nucleus] + flux forward coupling for R_r_1966 [cytoplasm]

71. nicotinamide diffusion (rev)
   nicotinamide [nucleus] -> nicotinamide [cytoplasm] + flux reverse coupling for R_r_1966 [cytoplasm]

72. acetate transport
   acetate [cytoplasm] -> acetate [nucleus] + flux forward coupling for R_tx_ac_c2n [cytoplasm]

73. acetate transport (rev)
   acetate [nucleus] -> acetate [cytoplasm] + flux reverse coupling for R_tx_ac_c2n [cytoplasm]

74. 2-oxoglutarate transport
   2-oxoglutarate [cytoplasm] -> 2-oxoglutarate [nucleus] + flux forward coupling for R_tx_akg_c2n [cytoplasm]

75. 2-oxoglutarate transport (rev)
   2-oxoglutarate [nucleus] -> 2-oxoglutarate [cytoplasm] + flux reverse coupling for R_tx_akg_c2n [cytoplasm]

76. L-glutamine transport
   L-glutamine [cytoplasm] -> L-glutamine [nucleus] + flux forward coupling for R_tx_gln__L_c2n [cytoplasm]

77. L-glutamine transport (rev)
   L-glutamine [nucleus] -> L-glutamine [cytoplasm] + flux reverse coupling for R_tx_gln__L_c2n [cytoplasm]

78. L-glutamate transport
   L-glutamate [cytoplasm] -> L-glutamate [nucleus] + flux forward coupling for R_tx_glu__L_c2n [cytoplasm]

79. L-glutamate transport (rev)
   L-glutamate [nucleus] -> L-glutamate [cytoplasm] + flux reverse coupling for R_tx_glu__L_c2n [cytoplasm]

Subsystem: Transport [c, n]